Valine, leucine and isoleucine degradation in an organism or community that the file does not name
Subsystem of allOutput (diCenzo-GC/S_meliloti_pSymA_swapping), a genome-scale metabolic model of an organism or community that the file does not name. It holds 25 reactions and 26 genes.
The model file names no subsystems; reactions are grouped by the subsystem or pathway that their identifiers have in BiGG, VMH, KEGG or MetaCyc, so a group may be only a fragment of its pathway.

- L-Alanine + 3-Oxo-2-methylpropanoate <=> Pyruvate + 3-Aminoisobutanoate in the cytosol. L-Alanine:3-oxopropanoate aminotransferase (EC 2.6.1.18), encoded by Annotation_Ak83.CDS.14094 or Annotation_Ak83.CDS.13259.
- L-Alanine + 3-Oxo-2-methylpropanoate <=> Pyruvate + L-3-Amino-isobutyrate in the cytosol. L-Alanine:3-oxopropanoate aminotransferase (EC 2.6.1.18), encoded by Annotation_Ak83.CDS.14094 or Annotation_Ak83.CDS.13259.
- L-methylmalonyl-CoA <=> Succinyl-CoA in the cytosol. 2 Methyl 3 oxopropanoyl CoA CoA carbonylmutase (EC 5.4.99.2), encoded by Annotation_Ak83.CDS.9764.
- Acetyl-CoA + Propionyl-CoA <=> CoA + 2-Methylacetoacetyl-CoA in the cytosol. Propanoyl-CoA:acetyl-CoA C-acyltransferase (EC 2.3.1.16, 2.3.1.9), encoded by Annotation_Ak83.CDS.12412 or Annotation_Ak83.CDS.10996 or Annotation_Ak83.CDS.11410.
- NAD + 2-methyl-3-hydroxy-butyryl-CoA <=> NADH + H+ + 2-Methylacetoacetyl-CoA in the cytosol. (2S,3S)-3-hydroxy-2-methylbutanoyl-CoA:NAD+ oxidoreductase (EC 1.1.1.178, 1.1.1.35), encoded by (Annotation_Ak83.CDS.13039 or Annotation_Ak83.CDS.10995) and Annotation_Ak83.CDS.10995.
- 2-Oxoglutarate + L-Leucine <=> L-Glutamate + 4MOP in the cytosol. L-Leucine:2-oxoglutarate aminotransferase (EC 2.6.1.42, 2.6.1.6, 2.6.1.67), encoded by Annotation_Ak83.CDS.4296 or Annotation_Ak83.CDS.14359.
- 2-Oxoglutarate + L-Valine <=> L-Glutamate + 3-Methyl-2-oxobutanoate in the cytosol. L-Valine:2-oxoglutarate aminotransferase (EC 2.6.1.42, 2.6.1.6), encoded by Annotation_Ak83.CDS.4296 or Annotation_Ak83.CDS.14359.
- 2-Oxoglutarate + L-Isoleucine <=> L-Glutamate + 3MOP in the cytosol. L-Isoleucine:2-oxoglutarate aminotransferase (EC 2.6.1.42), encoded by Annotation_Ak83.CDS.4296 or Annotation_Ak83.CDS.14359.
- TPP + H+ + 3MOP => CO2 + 2-Methyl-1-hydroxybutyl-TPP in the cytosol. rxn07434 (EC 1.2.4.4), encoded by Annotation_Ak83.CDS.13796.
- Lipoamide + 2-Methyl-1-hydroxybutyl-TPP <=> TPP + S-(2-Methylbutanoyl)-dihydrolipoamide-E in the cytosol. rxn07435 (EC 1.2.4.4), encoded by Annotation_Ak83.CDS.13796.
- TPP + H+ + 3-Methyl-2-oxobutanoate => CO2 + 2-Methyl-1-hydroxypropyl-TPP in the cytosol. rxn07430 (EC 1.2.4.4), encoded by Annotation_Ak83.CDS.13796.
- Lipoamide + 2-Methyl-1-hydroxypropyl-TPP <=> TPP + S-(2-Methylpropionyl)-dihydrolipoamide in the cytosol. rxn07431 (EC 1.2.4.4), encoded by Annotation_Ak83.CDS.13796.
- TPP + H+ + 4MOP => CO2 + 3-Methyl-1-hydroxybutyl-TPP in the cytosol. rxn07432 (EC 1.2.4.4), encoded by Annotation_Ak83.CDS.13796.
- Lipoamide + 3-Methyl-1-hydroxybutyl-TPP <=> TPP + S-(3-Methylbutanoyl)-dihydrolipoamide-E in the cytosol. rxn07433 (EC 1.2.4.4), encoded by Annotation_Ak83.CDS.13796.
- Dihydrolipoamide + Isovaleryl-CoA <=> CoA + S-(3-Methylbutanoyl)-dihydrolipoamide-E in the cytosol. 3-methylbutanoyl-CoA:enzyme N6-(dihydrolipoyl)lysine (EC 2.3.1.168), encoded by Annotation_Ak83.CDS.13798 or Annotation_Ak83.CDS.9630.
- Dihydrolipoamide + Isobutyryl-CoA <=> CoA + S-(2-Methylpropionyl)-dihydrolipoamide in the cytosol. 2-methylpropanoyl-CoA:enzyme N6-(dihydrolipoyl)lysine (EC 2.3.1.168), encoded by Annotation_Ak83.CDS.13798 or Annotation_Ak83.CDS.9630.
- Dihydrolipoamide + 2-Methylbutyryl-CoA <=> CoA + S-(2-Methylbutanoyl)-dihydrolipoamide-E in the cytosol. (S)-2-methylbutanoyl-CoA:enzyme N6-(dihydrolipoyl)lysine (EC 2.3.1.168), encoded by Annotation_Ak83.CDS.13798 or Annotation_Ak83.CDS.9630.
- ATP + H2CO3 + Propionyl-CoA => H+ + Phosphate + ADP + D-methylmalonyl-CoA in the cytosol. Propanoyl-CoA:carbon-dioxide ligase (ADP-forming) (EC 6.4.1.3), encoded by Annotation_Ak83.CDS.9766 and Annotation_Ak83.CDS.9765.
- L-methylmalonyl-CoA <=> D-methylmalonyl-CoA in the cytosol. 2 Methyl 3 oxopropanoyl CoA 2 epimerase (EC 5.1.99.1), encoded by Annotation_Ak83.CDS.11896.
- HMG-CoA <=> H2O + 3-Methylglutaconyl-CoA in the cytosol. (S)-3-Hydroxy-3-methylglutaryl-CoA hydro-lyase (EC 4.2.1.18), encoded by Annotation_Ak83.CDS.10475.
- ATP + H2CO3 + Dimethylacryloyl-CoA <=> H+ + Phosphate + ADP + 3-Methylglutaconyl-CoA in the cytosol. 3-Methylcrotonoyl-CoA:carbon-dioxide ligase (ADP-forming) (EC 6.4.1.4), encoded by Annotation_Ak83.CDS.10477 and Annotation_Ak83.CDS.10479.
- FAD + Isovaleryl-CoA => FADH2 + Dimethylacryloyl-CoA in the cytosol. 3-Methylbutanoyl-CoA:(acceptor) 2,3-oxidoreductase (EC 1.3.8.4, 1.3.99.10, 1.3.99.3), encoded by Annotation_Ak83.CDS.10480.
- 2-methyl-3-hydroxy-butyryl-CoA <=> H2O + Tiglyl-CoA in the cytosol. (2S,3S)-3-Hydroxy-2-methylbutanoyl-CoA hydro-liase (EC 4.2.1.17), encoded by Annotation_Ak83.CDS.9769 or ((Annotation_Ak83.CDS.9023)).
- H2O + Methacrylyl-CoA <=> (S)-3-Hydroxyisobutyryl-CoA in the cytosol. (S)-3-Hydroxyisobutyryl-CoA hydro-lyase (EC 4.2.1.17), encoded by (Annotation_Ak83.CDS.9671 or Annotation_Ak83.CDS.11860 or Annotation_Ak83.CDS.13070 or Annotation_Ak83.CDS.11400) or ((Annotation_Ak83.CDS.9023)).
- H2O + (S)-3-Hydroxyisobutyryl-CoA => CoA + H+ + 3-Hydroxyisobutyrate in the cytosol. (S)-3-Hydroxyisobutyryl-CoA hydrolase (EC 3.1.2.4), encoded by Annotation_Ak83.CDS.9769.

Genes: Annotation_Ak83.CDS.14094, Annotation_Ak83.CDS.13259, Annotation_Ak83.CDS.9764, Annotation_Ak83.CDS.12412, Annotation_Ak83.CDS.10996, Annotation_Ak83.CDS.11410, Annotation_Ak83.CDS.4296, Annotation_Ak83.CDS.14359, Annotation_Ak83.CDS.9766, Annotation_Ak83.CDS.9765, Annotation_Ak83.CDS.10475, Annotation_Ak83.CDS.13798, Annotation_Ak83.CDS.9630, Annotation_Ak83.CDS.11896, Annotation_Ak83.CDS.10480, Annotation_Ak83.CDS.10477, Annotation_Ak83.CDS.10479, Annotation_Ak83.CDS.13039, Annotation_Ak83.CDS.10995, Annotation_Ak83.CDS.9769, Annotation_Ak83.CDS.9023, Annotation_Ak83.CDS.9671, Annotation_Ak83.CDS.11860, Annotation_Ak83.CDS.13070, Annotation_Ak83.CDS.11400, Annotation_Ak83.CDS.13796